One subsystem of F_prausnitzii_A2165 (cumbof/muODE), a genome-scale metabolic model of an organism or community that the file does not name: 14 reactions and 5 genes.

1. UDPglucose 4-epimerase, EC 5.1.3.2
   UDP-glucose <-> UDP-galactose  (cytosol)
   Genes: CP022479_1_1695
   MetaNetX MNXR105057

2. UDPglucose:alpha-D-galactose-1-phosphate uridylyltransferase, EC 2.7.7.12
   UDP-glucose + D-Galactose 1-phosphate <-> Glucose-1-phosphate + UDP-galactose  (cytosol)
   Genes: CP022479_1_2694
   MetaNetX MNXR105090

3. alpha-D-Glucose 1-phosphate 1,6-phosphomutase, EC 5.4.2.2
   Glucose-1-phosphate <-> D-glucose-6-phosphate  (cytosol)
   Genes: CP022479_1_766
   KEGG R08639; MetaNetX MNXR102548

4. alpha-D-glucose 1,6-phosphomutase, EC 5.4.2.2
   Glucose-1-phosphate <-> beta-D-Glucose 6-phosphate  (cytosol)
   Genes: CP022479_1_766

5. UDP-N-acetyl-D-glucosamine 4-epimerase, EC 5.1.3.7
   UDP-N-acetylglucosamine <-> UDP-N-acetyl-D-galactosamine  (cytosol)
   Genes: CP022479_1_1695
   KEGG R00418; MetaNetX MNXR105027

6. D-Ribose 1,5-phosphomutase, EC 5.4.2.7
   Ribose 1-phosphate <-> ribose-5-phosphate  (cytosol)
   Genes: CP022479_1_2535 or CP022479_1_766
   MetaNetX MNXR106810

7. D-glucose 1-epimerase, EC 5.1.3.3
   D-Glucose <-> beta-D-Glucose  (cytosol)
   Genes: CP022479_1_1696

8. dTDPglucose 4-epimerase, EC 5.1.3.2
   dTDPglucose <-> dTDP-galactose  (cytosol)
   Genes: CP022479_1_1695
   KEGG R02984; MetaNetX MNXR107867

9. alpha-D-Hexose 1-phosphate 1,6-phosphomutase, EC 5.4.2.2
   alpha-D-Hexose 1-phosphate <-> alpha-D-Hexose 6-phosphate  (cytosol)
   Genes: CP022479_1_766
   KEGG R03319; MetaNetX MNXR108091

10. aldose-1-epimerase, EC 5.1.3.3
   beta D-Galactose <-> Galactose  (cytosol)
   Genes: CP022479_1_1696
   MetaNetX MNXR99987

11. ATP:D-galactose 1-phosphotransferase, EC 2.7.1.6
   ATP + Galactose -> H+ + ADP + D-Galactose 1-phosphate  (cytosol)
   KEGG R01092; MetaNetX MNXR99985

12. D-Ribose 1,5-phosphomutase, EC 5.4.2.7
   Ribose 1-phosphate <-> alpha-D-Ribose 5-phosphate  (cytosol)
   Genes: CP022479_1_2535 or CP022479_1_766

13. ATP:D-galactose 1-phosphotransferase, EC 2.7.1.6
   ATP + beta D-Galactose -> H+ + ADP + D-Galactose 1-phosphate  (cytosol)

14. ATP:D-galactose 1-phosphotransferase, EC 2.7.1.6
   ATP + alpha-D-Galactose -> H+ + ADP + D-Galactose 1-phosphate  (cytosol)

Subsystem: D-galactose degradation I (Leloir pathway)